SRR9206390.asm1 (Gibbons-Lab/2021_microbiome_course_data): Xenobiotic tolerance
Organism: an organism or community that the file does not name
11 reactions and 3 genes.
The model file names no subsystems; reactions are grouped by the subsystem or pathway that their identifiers have in BiGG, VMH, KEGG or MetaCyc, so a group may be only a fragment of its pathway.

1. TNT nitroreductase 4 Hydroxylamino 2 6 dinitrotoluene
   H+ + 2 Nicotinamide adenine dinucleotide phosphate - reduced + 2 4 6 Trinitrotoluene => 4 Hydroxylamino 2 6 dinitrotoluene + H2O + 2 Nicotinamide adenine dinucleotide phosphate  (cytosol)
   Genes: k141_23_134

2. 2 4 6 dinitrotoluene meisenheimer dihydrideTNT derived hydroxylamines condensation
   4 Hydroxylamino 2 6 dinitrotoluene + 2 4 6 trinitrotoluene Meisenheimer dihydride complex => N N bis 3 5 dinitrotolyl amine + H2O + Nitrite  (cytosol)
   Genes: none (spontaneous)

3. N N bis 3 5 dinitrotolyl  amine extrusion pump
   N N bis 3 5 dinitrotolyl amine [cytosol] + H+ [periplasm] => N N bis 3 5 dinitrotolyl amine [extracellular space] + H+ [cytosol]
   Genes: k141_20_130 and k141_40_44

4. TNT nitroreductase 4 Hydroxylamino 2 6 dinitrotoluene
   H+ + 2 Nicotinamide adenine dinucleotide - reduced + 2 4 6 Trinitrotoluene => 4 Hydroxylamino 2 6 dinitrotoluene + H2O + 2 Nicotinamide adenine dinucleotide  (cytosol)
   Genes: k141_23_134

5. TNT nitroreductase 2 Hydroxylamino 4 6 dinitrotoluene
   H+ + 2 Nicotinamide adenine dinucleotide phosphate - reduced + 2 4 6 Trinitrotoluene => 2 Hydroxylamino 4 6 dinitrotoluene + H2O + 2 Nicotinamide adenine dinucleotide phosphate  (cytosol)
   Genes: k141_23_134

6. 2 4 6 dinitrotoluene meisenheimer dihydrideTNT derived hydroxylamines condensation
   2 Hydroxylamino 4 6 dinitrotoluene + 2 4 6 trinitrotoluene Meisenheimer dihydride complex => N 2 methyl 3 5 dinitrophenyl 4 methyl 3 5 dinitroaniline + H2O + Nitrite  (cytosol)
   Genes: none (spontaneous)

7. N  2 methyl 3 5 dinitrophenyl  4 methyl 3 5 dinitroaniline extrusion pump
   N 2 methyl 3 5 dinitrophenyl 4 methyl 3 5 dinitroaniline [cytosol] + H+ [periplasm] => N 2 methyl 3 5 dinitrophenyl 4 methyl 3 5 dinitroaniline [extracellular space] + H+ [cytosol]
   Genes: k141_20_130 and k141_40_44

8. TNT nitroreductase 2 Hydroxylamino 4 6 dinitrotoluene
   H+ + 2 Nicotinamide adenine dinucleotide - reduced + 2 4 6 Trinitrotoluene => 2 Hydroxylamino 4 6 dinitrotoluene + H2O + 2 Nicotinamide adenine dinucleotide  (cytosol)
   Genes: k141_23_134

9. TNT nitroreductase Meisenheimer monohydride complex forming
   H+ + Nicotinamide adenine dinucleotide phosphate - reduced + 2 2 4 6 Trinitrotoluene => Nicotinamide adenine dinucleotide phosphate + 2 2 4 6 Trinitrotoluene Meisenheimer monohydride complex  (cytosol)

10. TNT nitroreductase Meisenheimer dihydride complex forming
   H+ + Nicotinamide adenine dinucleotide phosphate - reduced + 2 2 4 6 Trinitrotoluene Meisenheimer monohydride complex => Nicotinamide adenine dinucleotide phosphate + 2 2 4 6 trinitrotoluene Meisenheimer dihydride complex  (cytosol)

11. 2 4 6 trinitrotoluene extrusion pump
   H+ [periplasm] + 2 4 6 Trinitrotoluene [cytosol] => H+ [cytosol] + 2 4 6 Trinitrotoluene [extracellular space]
   Genes: k141_20_130 and k141_40_44